Path2Models BMID000000142433: Tropane, piperidine and pyridine alkaloid biosynthesis
Organism: Coprococcus sp. ART55/1
2 reactions and 2 genes.
The model assigns no subsystems; reactions are grouped by the KEGG pathway of their KEGG reaction, so a group may be only a fragment of its pathway. Arrows are two-way because the pipeline did not curate directions.

reaction | equation | compartment | EC | gene rule | PMID
MNXR32168_i: L-Phenylalanine:2-oxoglutarate aminotransferase | 2-oxoglutarate + L-phenylalanine <=> keto-phenylpyruvate + L-glutamate | intracellular | 2.6.1.1, 2.6.1.24, 2.6.1.42, 2.6.1.5, 2.6.1.57, 2.6.1.58, 2.6.1.60, 2.6.1.7, 2.6.1.9 | CCU_15780 or CCU_20320 | -
MNXR8072_i: L-phenylalanine:pyruvate aminotransferase | pyruvate + L-phenylalanine <=> keto-phenylpyruvate + L-alanine zwitterion | intracellular | 2.6.1.58 | CCU_15780 or CCU_20320 | -

Genes: CCU_15780, CCU_20320